Path2Models BMID000000140478: Aflatoxin biosynthesis
Organism: Coxiella burnetii (strain RSA 331 / Henzerling II)
1 reaction and 4 genes.
The model assigns no subsystems; reactions are grouped by the KEGG pathway of their KEGG reaction, so a group may be only a fragment of its pathway. Arrows are two-way because the pipeline did not curate directions.

1. Acetyl-CoA:carbon-dioxide ligase (ADP-forming) (MNXR358_i), EC 6.4.1.2
   H(+) + malonyl-CoA(5-) + ADP + phosphate <=> acetyl-CoA(4-) + ATP + bicarbonate  (intracellular)
   Genes: COXBURSA331_A1054 or COXBURSA331_A1693 or COXBURSA331_A1917 or COXBURSA331_A1918

Genes: COXBURSA331_A1054, COXBURSA331_A1693, COXBURSA331_A1917, COXBURSA331_A1918